# Cardiolipin Biosynthesis CL(a-13:0/i-17:0/a-21:0/i-22:0) (SMP0046956, PW047862)

Organism: Homo sapiens
Category: Disease

## Summary
Cardiolipin (CL) is an important component of the inner mitochondrial membrane where it constitutes about 20% of the total lipid composition. It is essential for the optimal function of numerous enzymes that are involved in mitochondrial energy metabolism. (Wikipedia) Cardiolipin biosynthesis occurs mainly in the mitochondria, but there also exists an alternative synthesis route for CDP-diacylglycerol that takes place in the endoplasmic reticulum. This second route may supplement this pathway. All membrane-localized enzymes are coloured dark green in the image. First, dihydroxyacetone phosphate (or glycerone phosphate) from glycolysis is used by the cytosolic enzyme glycerol-3-phosphate dehydrogenase [NAD(+)] to synthesize sn-glycerol 3-phosphate. Second, the mitochondrial outer membrane enzyme glycerol-3-phosphate acyltransferase esterifies an acyl-group to the sn-1 position of sn-glycerol 3-phosphate to form 1-acyl-sn-glycerol 3-phosphate (lysophosphatidic acid or LPA). Third, the enzyme 1-acyl-sn-glycerol-3-phosphate acyltransferase converts LPA into phosphatidic acid (PA or 1,2-diacyl-sn-glycerol 3-phosphate) by esterifying an acyl-group to the sn-2 position of the glycerol backbone. PA is then transferred to the inner mitochondrial membrane to continue cardiolipin synthesis. Fourth, magnesium-dependent phosphatidate cytidylyltransferase catalyzes the conversion of PA into CDP-diacylglycerol. Fifth, CDP-diacylglycerol--glycerol-3-phosphate 3-phosphatidyltransferase synthesizes phosphatidylglycerophosphate (PGP). Sixth, phosphatidylglycerophosphatase and protein-tyrosine phosphatase dephosphorylates PGP to form phosphatidylglycerol (PG). Last, cardiolipin synthase catalyzes the synthesis of cardiolipin by transferring a phosphatidyl group from a second CDP-diacylglycerol to PG. It requires a divalent metal cation cofactor. Newly synthesized cardiolipins undergo remodeling, a process carried out by the enzyme tafazzin. A mutated tafazzin gene disrupts this post-synthetic remodeling and causes Barth syndrome (BTHS), an X-linked human disease (PMID: 16973164). BTHS patients seem to lack acyl specificity and consequently, many potential cardiolipin species can exist (PMID: 16226238).

## Proteins
Phosphatidate cytidylyltransferase 2 (CDS2, O95674); Cardiolipin synthase (CRLS1, Q9UJA2); CDP-diacylglycerol--glycerol-3-phosphate 3-phosphatidyltransferase, mitochondrial (PGS1, Q32NB8); Glycerol-3-phosphate acyltransferase 1, mitochondrial (GPAM, Q9HCL2); Glycerol-3-phosphate dehydrogenase [NAD(+)], cytoplasmic (GPD1, P21695); Phosphatidylglycerophosphatase and protein-tyrosine phosphatase 1 (PTPMT1, Q8WUK0); 1-acyl-sn-glycerol-3-phosphate acyltransferase epsilon (AGPAT5, Q9NUQ2)

## Metabolites
Anteisotridecanoyl-CoA; CDP-DG(a-13:0/i-17:0); CDP-DG(a-21:0/i-22:0); CL(a-13:0/i-17:0/a-21:0/i-22:0); Coenzyme A; Cytidine monophosphate; Cytidine triphosphate; Dihydroxyacetone phosphate; Glycerol 3-phosphate; Hydrogen Ion; Isoheptadecanoyl-CoA; LPA(a-13:0/0:0); NAD; NADH; PA(a-13:0/i-17:0); PG(a-13:0/i-17:0); PGP(a-13:0/i-17:0); Phosphate; Pyrophosphate; Water

## Steps
1. NADH + Dihydroxyacetone phosphate + Hydrogen Ion => NAD + Glycerol 3-phosphate; catalyst: Glycerol-3-phosphate dehydrogenase [NAD(+)], cytoplasmic (GPD1)
2. Anteisotridecanoyl-CoA + Glycerol 3-phosphate => Coenzyme A + LPA(a-13:0/0:0); catalyst: Glycerol-3-phosphate acyltransferase 1, mitochondrial (GPAM)
3. Isoheptadecanoyl-CoA + LPA(a-13:0/0:0) => Coenzyme A + PA(a-13:0/i-17:0); catalyst: 1-acyl-sn-glycerol-3-phosphate acyltransferase epsilon (AGPAT5)
4. Cytidine triphosphate + PA(a-13:0/i-17:0) => CDP-DG(a-13:0/i-17:0) + Pyrophosphate; catalyst: Phosphatidate cytidylyltransferase 2 (CDS2); EC 2.7.7.41
5. CDP-DG(a-13:0/i-17:0) + Glycerol 3-phosphate => Cytidine monophosphate + PGP(a-13:0/i-17:0); catalyst: CDP-diacylglycerol--glycerol-3-phosphate 3-phosphatidyltransferase, mitochondrial (PGS1); EC 2.7.8.5
6. Water + PGP(a-13:0/i-17:0) => Phosphate + PG(a-13:0/i-17:0); catalyst: Phosphatidylglycerophosphatase and protein-tyrosine phosphatase 1 (PTPMT1)
7. CDP-DG(a-21:0/i-22:0) + PG(a-13:0/i-17:0) => Cytidine monophosphate + CL(a-13:0/i-17:0/a-21:0/i-22:0); catalyst: Cardiolipin synthase (CRLS1)

## Linked pathways
Glycolysis via Dihydroxyacetone phosphate

## References
PMID 16678169, PMID 21173190, PMID 22409430, PMID 18238778, PMID 16460752, PMID 24549054, PMID 7772607, PMID 14702039, PMID 17974005